AGORA2 Salmonella enterica subsp enterica serovar Montevideo str CT 02035327: Fatty acid synthesis
Organism: Salmonella enterica subsp enterica serovar Montevideo str CT 02035327
127 reactions and 8 genes.

reaction | equation | compartment | EC | gene rule | PMID
EAR10M11x: 10-methyl-trans-undec-2-enoyl-ACPNAD+ oxidoreductase (A-specific) | 10-methyl-trans-undec-2-enoyl-ACP + H+ + NADH → 10-methyl-undecanoyl-ACP + NAD+ | cytosol | 1.3.1.9 | SEEM5327_RS28995 | -
3OAS10M11: 10-methyl-undecanoyl-ACPmalonyl-[acyl-carrier-protein] C-acyltransferase (decarboxylating) | 10-methyl-undecanoyl-ACP + H+ + Malonyl-[acyl-carrier protein] → 12-methyl-3-oxo-tridecanoyl-ACP + acyl carrier protein + CO2 | cytosol | 2.3.1.41 | SEEM5327_RS30095 and SEEM5327_RS30075 | -
3OAR12M13: 12-methyl-3-oxo-tridecanoyl-ACPNADP+ oxidoreductase | 12-methyl-3-oxo-tridecanoyl-ACP + H+ + NADPH ⇌ 12-methyl-3-hydroxy-tridecanoyl-ACP + NADP+ | cytosol | 1.1.1.100 | SEEM5327_RS30085 | -
FAS140ACPrev: Fatty-acyl-ACP synthase (n-C14:0ACP), reversed | acyl carrier protein + CO2 + H2O + Myristoyl-ACP (n-C14:0ACP) + 2 NADP+ → Dodecanoyl-ACP (n-C12:0ACP) + 3 H+ + Malonyl-[acyl-carrier protein] + 2 NADPH | cytosol | - | - | -
3OAS140: 3-oxoacyl-[acyl-carrier-protein] synthase (n-C14:0) | Dodecanoyl-ACP (n-C12:0ACP) + H+ + Malonyl-[acyl-carrier protein] → 3-Oxotetradecanoyl-[acyl-carrier protein] + acyl carrier protein + CO2 | cytosol | 2.3.1.41 | (SEEM5327_RS30075 and SEEM5327_RS30095) or SEEM5327_RS31150 | -
3OAR140: 3-oxoacyl-[acyl-carrier-protein] reductase (n-C14:0) | 3-Oxotetradecanoyl-[acyl-carrier protein] + H+ + NADPH ⇌ (R)-3-Hydroxytetradecanoyl-[acyl-carrier protein] + NADP+ | cytosol | 1.1.1.100 | SEEM5327_RS30085 | -
3HAD140: 3-hydroxyacyl-[acyl-carrier-protein] dehydratase (n-C14:0) | (R)-3-Hydroxytetradecanoyl-[acyl-carrier protein] → H2O + trans-Tetradec-2-enoyl-[acyl-carrier protein] | cytosol | 4.2.1.59 | - | -
EAR140x: enoyl-[acyl-carrier-protein] reductase (NADH) (n-C14:0) | H+ + NADH + trans-Tetradec-2-enoyl-[acyl-carrier protein] → Myristoyl-ACP (n-C14:0ACP) + NAD+ | cytosol | 1.3.1.9 | SEEM5327_RS28995 | -
3OAS160: 3-oxoacyl-[acyl-carrier-protein] synthase (n-C16:0) | H+ + Malonyl-[acyl-carrier protein] + Myristoyl-ACP (n-C14:0ACP) → 3-Oxohexadecanoyl-[acyl-carrier protein] + acyl carrier protein + CO2 | cytosol | 2.3.1.41 | (SEEM5327_RS30075 and SEEM5327_RS30095) or SEEM5327_RS31150 | -
3OAR160: 3-oxoacyl-[acyl-carrier-protein] reductase (n-C16:0) | 3-Oxohexadecanoyl-[acyl-carrier protein] + H+ + NADPH ⇌ R-3-hydroxypalmitoyl-[acyl-carrier protein] + NADP+ | cytosol | 1.1.1.100 | SEEM5327_RS30085 | -
3HAD160: 3-hydroxyacyl-[acyl-carrier-protein] dehydratase (n-C16:0) | R-3-hydroxypalmitoyl-[acyl-carrier protein] → H2O + trans-Hexadec-2-enoyl-[acyl-carrier protein] | cytosol | 4.2.1.59 | - | -
EAR160x: enoyl-[acyl-carrier-protein] reductase (NADH) (n-C16:0) | H+ + NADH + trans-Hexadec-2-enoyl-[acyl-carrier protein] → NAD+ + Palmitoyl-ACP (n-C16:0ACP) | cytosol | 1.3.1.9 | SEEM5327_RS28995 | -
3OAS180: 3-oxoacyl-[acyl-carrier-protein] synthase (n-C18:0) | H+ + Malonyl-[acyl-carrier protein] + Palmitoyl-ACP (n-C16:0ACP) → 3-Oxooctadecanoyl-[acyl-carrier protein] + acyl carrier protein + CO2 | cytosol | 2.3.1.41 | SEEM5327_RS30095 and SEEM5327_RS30075 | -
3OAR180: 3-oxoacyl-[acyl-carrier-protein] reductase (n-C18:0) | 3-Oxooctadecanoyl-[acyl-carrier protein] + H+ + NADPH ⇌ (R)-3-Hydroxyoctadecanoyl-[acyl-carrier protein] + NADP+ | cytosol | 1.1.1.100 | SEEM5327_RS30085 | -
3HAD180: 3-hydroxyacyl-[acyl-carrier-protein] dehydratase (n-C18:0) | (R)-3-Hydroxyoctadecanoyl-[acyl-carrier protein] → H2O + trans-octadec-2-enoyl-[acyl-carrier protein] | cytosol | 4.2.1.59 | - | -
EAR180x: enoyl-[acyl-carrier-protein] reductase (NADH) (n-C18:0) | H+ + NADH + trans-octadec-2-enoyl-[acyl-carrier protein] → NAD+ + Octadecanoyl-ACP (n-C18:0ACP) | cytosol | 1.3.1.9 | SEEM5327_RS28995 | -
3OAS100: 3-oxoacyl-[acyl-carrier-protein] synthase (n-C10:0) | H+ + Malonyl-[acyl-carrier protein] + Octanoyl-ACP (n-C8:0ACP) → 3-Oxodecanoyl-[acyl-carrier protein] + acyl carrier protein + CO2 | cytosol | 2.3.1.41 | (SEEM5327_RS30095 and SEEM5327_RS30075) or SEEM5327_RS31150 | -
3OAR100: 3-oxoacyl-[acyl-carrier-protein] reductase (n-C10:0) | 3-Oxodecanoyl-[acyl-carrier protein] + H+ + NADPH ⇌ (R)-3-Hydroxydecanoyl-[acyl-carrier protein] + NADP+ | cytosol | 1.1.1.100 | SEEM5327_RS30085 | -
3HAD100: 3-hydroxyacyl-[acyl-carrier-protein] dehydratase (n-C10:0) | (R)-3-Hydroxydecanoyl-[acyl-carrier protein] → H2O + trans-Dec-2-enoyl-[acyl-carrier protein] | cytosol | 4.2.1.59 | - | -
EAR100x: enoyl-[acyl-carrier-protein] reductase (NADH) (n-C10:0) | H+ + NADH + trans-Dec-2-enoyl-[acyl-carrier protein] → Decanoyl-ACP (n-C10:0ACP) + NAD+ | cytosol | 1.3.1.9 | SEEM5327_RS28995 | -
3OAS120: 3-oxoacyl-[acyl-carrier-protein] synthase (n-C12:0) | Decanoyl-ACP (n-C10:0ACP) + H+ + Malonyl-[acyl-carrier protein] → 3-Oxododecanoyl-[acyl-carrier protein] + acyl carrier protein + CO2 | cytosol | 2.3.1.41 | (SEEM5327_RS30075 and SEEM5327_RS30095) or SEEM5327_RS31150 | -
3OAR120: 3-oxoacyl-[acyl-carrier-protein] reductase (n-C12:0) | 3-Oxododecanoyl-[acyl-carrier protein] + H+ + NADPH ⇌ (R)-3-Hydroxydodecanoyl-[acyl-carrier protein] + NADP+ | cytosol | 1.1.1.100 | SEEM5327_RS30085 | -
3HAD120: 3-hydroxyacyl-[acyl-carrier-protein] dehydratase (n-C12:0) | (R)-3-Hydroxydodecanoyl-[acyl-carrier protein] → H2O + trans-Dodec-2-enoyl-[acyl-carrier protein] | cytosol | 4.2.1.59 | - | -
EAR120x: enoyl-[acyl-carrier-protein] reductase (NADH) (n-C12:0) | H+ + NADH + trans-Dodec-2-enoyl-[acyl-carrier protein] → Dodecanoyl-ACP (n-C12:0ACP) + NAD+ | cytosol | 1.3.1.9 | SEEM5327_RS28995 | -
3OAS10M12: 10-methyl-dodecanoyl-ACPmalonyl-[acyl-carrier-protein] C-acyltransferase (decarboxylating) | 10-methyl-dodecanoyl-ACP + H+ + Malonyl-[acyl-carrier protein] → 12-methyl-3-oxo-tetra-decanoyl-ACP + acyl carrier protein + CO2 | cytosol | 2.3.1.41 | SEEM5327_RS30095 and SEEM5327_RS30075 | -
3OAR12M14: 12-methyl-3-oxo-tetra-decanoyl-ACPNADP+ oxidoreductase | 12-methyl-3-oxo-tetra-decanoyl-ACP + H+ + NADPH ⇌ 12-methyl-3-hydroxy-tetra-decanoyl-ACP + NADP+ | cytosol | 1.1.1.100 | SEEM5327_RS30085 | -
3HAD12M14: 12-methyl-3-hydroxy-tetra-decanoyl-ACP hydro-lyase | 12-methyl-3-hydroxy-tetra-decanoyl-ACP → 12-methyl-trans-tetra-dec-2-enoyl-ACP + H2O | cytosol | 4.2.1.59 | - | -
EAR12M14x: 12-methyl-trans-tetra-dec-2-enoyl-ACPNAD+ oxidoreductase (A-specific) | 12-methyl-trans-tetra-dec-2-enoyl-ACP + H+ + NADH → 12-methyl-tetra-decanoyl-ACP + NAD+ | cytosol | 1.3.1.9 | SEEM5327_RS28995 | -
3OAS12M14: 12-methyl-tetra-decanoyl-ACPmalonyl-[acyl-carrier-protein] C-acyltransferase (decarboxylating) | 12-methyl-tetra-decanoyl-ACP + H+ + Malonyl-[acyl-carrier protein] → 14-methyl-3-oxo-hexa-decanoyl-ACP + acyl carrier protein + CO2 | cytosol | 2.3.1.41 | SEEM5327_RS30075 and SEEM5327_RS30095 | -
3OAR14M16: 14-methyl-3-oxo-hexa-decanoyl-ACPNADP+ oxidoreductase | 14-methyl-3-oxo-hexa-decanoyl-ACP + H+ + NADPH ⇌ 14-methyl-3-hydroxy-hexa-decanoyl-ACP + NADP+ | cytosol | 1.1.1.100 | SEEM5327_RS30085 | -
3HAD14M16: 14-methyl-3-hydroxy-hexa-decanoyl-ACP hydro-lyase | 14-methyl-3-hydroxy-hexa-decanoyl-ACP → 14-methyl-trans-hexa-dec-2-enoyl-ACP + H2O | cytosol | 4.2.1.59 | - | -
EAR14M16x: 14-methyl-trans-hexa-dec-2-enoyl-ACPNAD+ oxidoreductase (A-specific) | 14-methyl-trans-hexa-dec-2-enoyl-ACP + H+ + NADH → 14-methyl-hexa-decanoyl-ACP + NAD+ | cytosol | 1.3.1.9 | SEEM5327_RS28995 | -
3OAS11M12: 11-methyl-dodecanoyl-ACPmalonyl-[acyl-carrier-protein] C-acyltransferase (decarboxylating) | 11-methyl-dodecanoyl-ACP + H+ + Malonyl-[acyl-carrier protein] → 13-methyl-3-oxo-tetra-decanoyl-ACP + acyl carrier protein + CO2 | cytosol | 2.3.1.41 | SEEM5327_RS30075 and SEEM5327_RS30095 | -
3OAR13M14: 13-methyl-3-oxo-tetra-decanoyl-ACPNADP+ oxidoreductase | 13-methyl-3-oxo-tetra-decanoyl-ACP + H+ + NADPH ⇌ 13-methyl-3-hydroxy-tetra-decanoyl-ACP + NADP+ | cytosol | 1.1.1.100 | SEEM5327_RS30085 | -
3HAD13M14: 13-methyl-3-hydroxy-tetra-decanoyl-ACP hydro-lyase | 13-methyl-3-hydroxy-tetra-decanoyl-ACP → 13-methyl-trans-tetra-dec-2-enoyl-ACP + H2O | cytosol | 4.2.1.59 | - | -
EAR13M14x: 13-methyl-trans-tetra-dec-2-enoyl-ACPNAD+ oxidoreductase (A-specific) | 13-methyl-trans-tetra-dec-2-enoyl-ACP + H+ + NADH → 13-methyl-tetra-decanoyl-ACP + NAD+ | cytosol | 1.3.1.9 | SEEM5327_RS28995 | -
3OAS13M14: 13-methyl-tetra-decanoyl-ACPmalonyl-[acyl-carrier-protein] C-acyltransferase (decarboxylating) | 13-methyl-tetra-decanoyl-ACP + H+ + Malonyl-[acyl-carrier protein] → 15-methyl-3-oxo-hexa-decanoyl-ACP + acyl carrier protein + CO2 | cytosol | 2.3.1.41 | SEEM5327_RS30075 and SEEM5327_RS30095 | -
3OAR15M16: 15-methyl-3-oxo-hexa-decanoyl-ACPNADP+ oxidoreductase | 15-methyl-3-oxo-hexa-decanoyl-ACP + H+ + NADPH ⇌ 15-methyl-3-hydroxy-hexa-decanoyl-ACP + NADP+ | cytosol | 1.1.1.100 | SEEM5327_RS30085 | -
3HAD15M16: 15-methyl-3-hydroxy-hexa-decanoyl-ACP hydro-lyase | 15-methyl-3-hydroxy-hexa-decanoyl-ACP → 15-methyl-trans-hexa-dec-2-enoyl-ACP + H2O | cytosol | 4.2.1.59 | - | -
EAR15M16x: 15-methyl-trans-hexa-dec-2-enoyl-ACPNAD+ oxidoreductase (A-specific) | 15-methyl-trans-hexa-dec-2-enoyl-ACP + H+ + NADH → 15-methyl-hexa-decanoyl-ACP + NAD+ | cytosol | 1.3.1.9 | SEEM5327_RS28995 | -
3OAS12M13: 12-methyl-tridecanoyl-ACPmalonyl-[acyl-carrier-protein] C-acyltransferase (decarboxylating) | 12-methyl-tridecanoyl-ACP + H+ + Malonyl-[acyl-carrier protein] → 14-methyl-3-oxo-pentadecanoyl-ACP + acyl carrier protein + CO2 | cytosol | 2.3.1.41 | SEEM5327_RS30075 and SEEM5327_RS30095 | -
3OAR14M15: 14-methyl-3-oxo-pentadecanoyl-ACPNADP+ oxidoreductase | 14-methyl-3-oxo-pentadecanoyl-ACP + H+ + NADPH ⇌ 14-methyl-3-hydroxy-pentadecanoyl-ACP + NADP+ | cytosol | 1.1.1.100 | SEEM5327_RS30085 | -
3OAS2M3: 2-methylpropionyl-ACPmalonyl-[acyl-carrier-protein] C-acyltransferase (decarboxylating) | 2-methylpropionyl-ACP,isobutyryl-ACP + H+ + Malonyl-[acyl-carrier protein] → 4-methyl-3-oxo-pentanoyl-ACP + acyl carrier protein + CO2 | cytosol | 2.3.1.41 | SEEM5327_RS30075 and SEEM5327_RS30095 | -
3OAR4M5: 4-methyl-3-oxo-pentanoyl-ACPNADP+ oxidoreductase | 4-methyl-3-oxo-pentanoyl-ACP + H+ + NADPH ⇌ 4-methyl-3-hydroxy-pentanoyl-ACP + NADP+ | cytosol | 1.1.1.100 | SEEM5327_RS30085 | -
3OAS3M4: 3-methylbutanoyl-ACPmalonyl-[acyl-carrier-protein] C-acyltransferase (decarboxylating) | 3-methylbutanoyl-ACP,isovaleryl-ACP + H+ + Malonyl-[acyl-carrier protein] → 5-methyl-3-oxo-hexanoyl-ACP + acyl carrier protein + CO2 | cytosol | 2.3.1.41 | SEEM5327_RS30095 and SEEM5327_RS30075 | -
3OAR5M6: 5-methyl-3-oxo-hexanoyl-ACPNADP+ oxidoreductase | 5-methyl-3-oxo-hexanoyl-ACP + H+ + NADPH ⇌ 5-methyl-3-hydroxy-hexanoyl-ACP + NADP+ | cytosol | 1.1.1.100 | SEEM5327_RS30085 | -
3HAD5M6: 5-methyl-3-hydroxy-hexanoyl-ACP hydro-lyase | 5-methyl-3-hydroxy-hexanoyl-ACP → 5-methyl-trans-hex-2-enoyl-ACP + H2O | cytosol | 4.2.1.59 | - | -
EAR5M6x: 5-methyl-trans-hex-2-enoyl-ACPNAD+ oxidoreductase (A-specific) | 5-methyl-trans-hex-2-enoyl-ACP + H+ + NADH → 5-methyl-hexanoyl-ACP + NAD+ | cytosol | 1.3.1.9 | SEEM5327_RS28995 | -
3OAS5M6: 5-methyl-hexanoyl-ACPmalonyl-[acyl-carrier-protein] C-acyltransferase (decarboxylating) | 5-methyl-hexanoyl-ACP + H+ + Malonyl-[acyl-carrier protein] → 7-methyl-3-oxo-octanoyl-ACP + acyl carrier protein + CO2 | cytosol | 2.3.1.41 | SEEM5327_RS30075 and SEEM5327_RS30095 | -
3OAR7M8: 7-methyl-3-oxo-octanoyl-ACPNADP+ oxidoreductase | 7-methyl-3-oxo-octanoyl-ACP + H+ + NADPH ⇌ 7-methyl-3-hydroxy-octanoyl-ACP + NADP+ | cytosol | 1.1.1.100 | SEEM5327_RS30085 | -
3HAD7M8: 7-methyl-3-hydroxy-octanoyl-ACP hydro-lyase | 7-methyl-3-hydroxy-octanoyl-ACP → 7-methyl-trans-oct-2-enoyl-ACP + H2O | cytosol | 4.2.1.59 | - | -
EAR7M8x: 7-methyl-trans-oct-2-enoyl-ACPNAD+ oxidoreductase (A-specific) | 7-methyl-trans-oct-2-enoyl-ACP + H+ + NADH → 7-methyl-octanoyl-ACP + NAD+ | cytosol | 1.3.1.9 | SEEM5327_RS28995 | -
3OAS7M8: 7-methyl-octanoyl-ACPmalonyl-[acyl-carrier-protein] C-acyltransferase (decarboxylating) | 7-methyl-octanoyl-ACP + H+ + Malonyl-[acyl-carrier protein] → 9-methyl-3-oxo-decanoyl-ACP + acyl carrier protein + CO2 | cytosol | 2.3.1.41 | SEEM5327_RS30075 and SEEM5327_RS30095 | -
3OAR9M10: 9-methyl-3-oxo-decanoyl-ACPNADP+ oxidoreductase | 9-methyl-3-oxo-decanoyl-ACP + H+ + NADPH ⇌ 9-methyl-3-hydroxy-decanoyl-ACP + NADP+ | cytosol | 1.1.1.100 | SEEM5327_RS30085 | -
3HAD9M10: 9-methyl-3-hydroxy-decanoyl-ACP hydro-lyase | 9-methyl-3-hydroxy-decanoyl-ACP → 9-methyl-trans-dec-2-enoyl-ACP + H2O | cytosol | 4.2.1.59 | - | -
EAR9M10x: 9-methyl-trans-dec-2-enoyl-ACPNAD+ oxidoreductase (A-specific) | 9-methyl-trans-dec-2-enoyl-ACP + H+ + NADH → 9-methyl-decanoyl-ACP + NAD+ | cytosol | 1.3.1.9 | SEEM5327_RS28995 | -
3OAS9M10: 9-methyl-decanoyl-ACPmalonyl-[acyl-carrier-protein] C-acyltransferase (decarboxylating) | 9-methyl-decanoyl-ACP + H+ + Malonyl-[acyl-carrier protein] → 11-methyl-3-oxo-dodecanoyl-ACP + acyl carrier protein + CO2 | cytosol | 2.3.1.41 | SEEM5327_RS30095 and SEEM5327_RS30075 | -
3OAR11M12: 11-methyl-3-oxo-dodecanoyl-ACPNADP+ oxidoreductase | 11-methyl-3-oxo-dodecanoyl-ACP + H+ + NADPH ⇌ 11-methyl-3-hydroxy-dodecanoyl-ACP + NADP+ | cytosol | 1.1.1.100 | SEEM5327_RS30085 | -
3HAD11M12: 11-methyl-3-hydroxy-dodecanoyl-ACP hydro-lyase | 11-methyl-3-hydroxy-dodecanoyl-ACP → 11-methyl-trans-dodec-2-enoyl-ACP + H2O | cytosol | 4.2.1.59 | - | -
EAR11M12x: 11-methyl-trans-dodec-2-enoyl-ACPNAD+ oxidoreductase (A-specific) | 11-methyl-trans-dodec-2-enoyl-ACP + H+ + NADH → 11-methyl-dodecanoyl-ACP + NAD+ | cytosol | 1.3.1.9 | SEEM5327_RS28995 | -
3OAS4M3O6: 4-methyl-3-oxo-hexanoyl-ACPmalonyl-[acyl-carrier-protein] C-acyltransferase (decarboxylating) | 2-methylbutanoyl-ACP,2-methylbutyryl-ACP + H+ + Malonyl-[acyl-carrier protein] → 4-methyl-3-oxo-hexanoyl-ACP + acyl carrier protein + CO2 | cytosol | 2.3.1.41 | SEEM5327_RS30075 and SEEM5327_RS30095 | -
3OAR4M6: 4-methyl-3-oxo-hexanoyl-ACPNADP+ oxidoreductase | 4-methyl-3-oxo-hexanoyl-ACP + H+ + NADPH ⇌ 4-methyl-3-hydroxy-hexanoyl-ACP + NADP+ | cytosol | 1.1.1.100 | SEEM5327_RS30085 | -
3HAD4M6: 4-methyl-3-hydroxy-hexanoyl-ACP hydro-lyase | 4-methyl-3-hydroxy-hexanoyl-ACP → 4-methyl-trans-hex-2-enoyl-ACP + H2O | cytosol | 4.2.1.59 | - | -
EAR4M6x: 4-methyl-trans-hex-2-enoyl-ACPNAD+ oxidoreductase (A-specific) | 4-methyl-trans-hex-2-enoyl-ACP + H+ + NADH → 4-methyl-hexanoyl-ACP + NAD+ | cytosol | 1.3.1.9 | SEEM5327_RS28995 | -
3OAS4M6: 4-methyl-hexanoyl-ACPmalonyl-[acyl-carrier-protein] C-acyltransferase (decarboxylating) | 4-methyl-hexanoyl-ACP + H+ + Malonyl-[acyl-carrier protein] → 6-methyl-3-oxo-octanoyl-ACP + acyl carrier protein + CO2 | cytosol | 2.3.1.41 | SEEM5327_RS30075 and SEEM5327_RS30095 | -
3OAR6M8: 6-methyl-3-oxo-octanoyl-ACPNADP+ oxidoreductase | 6-methyl-3-oxo-octanoyl-ACP + H+ + NADPH ⇌ 6-methyl-3-hydroxy-octanoyl-ACP + NADP+ | cytosol | 1.1.1.100 | SEEM5327_RS30085 | -
3HAD6M8: 6-methyl-3-hydroxy-octanoyl-ACP hydro-lyase | 6-methyl-3-hydroxy-octanoyl-ACP → 6-methyl-trans-oct-2-enoyl-ACP + H2O | cytosol | 4.2.1.59 | - | -
EAR6M8x: 6-methyl-trans-oct-2-enoyl-ACPNAD+ oxidoreductase (A-specific) | 6-methyl-trans-oct-2-enoyl-ACP + H+ + NADH → 6-methyl-octanoyl-ACP + NAD+ | cytosol | 1.3.1.9 | SEEM5327_RS28995 | -
3OAS6M8: 6-methyl-octanoyl-ACPmalonyl-[acyl-carrier-protein] C-acyltransferase (decarboxylating) | 6-methyl-octanoyl-ACP + H+ + Malonyl-[acyl-carrier protein] → 8-methyl-3-oxo-decanoyl-ACP + acyl carrier protein + CO2 | cytosol | 2.3.1.41 | SEEM5327_RS30095 and SEEM5327_RS30075 | -
3OAR8M10: 8-methyl-3-oxo-decanoyl-ACPNADP+ oxidoreductase | 8-methyl-3-oxo-decanoyl-ACP + H+ + NADPH ⇌ 8-methyl-3-hydroxy-decanoyl-ACP + NADP+ | cytosol | 1.1.1.100 | SEEM5327_RS30085 | -
3HAD8M10: 8-methyl-3-hydroxy-decanoyl-ACP hydro-lyase | 8-methyl-3-hydroxy-decanoyl-ACP → 8-methyl-trans-dec-2-enoyl-ACP + H2O | cytosol | 4.2.1.59 | - | -
EAR8M10x: 8-methyl-trans-dec-2-enoyl-ACPNAD+ oxidoreductase (A-specific) | 8-methyl-trans-dec-2-enoyl-ACP + H+ + NADH → 8-methyl-decanoyl-ACP + NAD+ | cytosol | 1.3.1.9 | SEEM5327_RS28995 | -
3OAS8M10: 8-methyl-decanoyl-ACPmalonyl-[acyl-carrier-protein] C-acyltransferase (decarboxylating) | 8-methyl-decanoyl-ACP + H+ + Malonyl-[acyl-carrier protein] → 10-methyl-3-oxo-dodecanoyl-ACP + acyl carrier protein + CO2 | cytosol | 2.3.1.41 | SEEM5327_RS30075 and SEEM5327_RS30095 | -
3OAR10M12: 10-methyl-3-oxo-dodecanoyl-ACPNADP+ oxidoreductase | 10-methyl-3-oxo-dodecanoyl-ACP + H+ + NADPH ⇌ 10-methyl-3-hydroxy-dodecanoyl-ACP + NADP+ | cytosol | 1.1.1.100 | SEEM5327_RS30085 | -
3HAD10M12: 10-methyl-3-hydroxy-dodecanoyl-ACP hydro-lyase | 10-methyl-3-hydroxy-dodecanoyl-ACP → 10-methyl-trans-dodec-2-enoyl-ACP + H2O | cytosol | 4.2.1.59 | - | -
EAR10M12x: 10-methyl-trans-dodec-2-enoyl-ACPNAD+ oxidoreductase (A-specific) | 10-methyl-trans-dodec-2-enoyl-ACP + H+ + NADH → 10-methyl-dodecanoyl-ACP + NAD+ | cytosol | 1.3.1.9 | SEEM5327_RS28995 | -
3OAS4M5: 4-methyl-pentanoyl-ACPmalonyl-[acyl-carrier-protein] C-acyltransferase (decarboxylating) | 4-methyl-pentanoyl-ACP + H+ + Malonyl-[acyl-carrier protein] → 6-methyl-3-oxo-heptanoyl-ACP + acyl carrier protein + CO2 | cytosol | 2.3.1.41 | SEEM5327_RS30075 and SEEM5327_RS30095 | -
3OAR6M7: 6-methyl-3-oxo-heptanoyl-ACPNADP+ oxidoreductase | 6-methyl-3-oxo-heptanoyl-ACP + H+ + NADPH ⇌ 6-methyl-3-hydroxy-heptanoyl-ACP + NADP+ | cytosol | 1.1.1.100 | SEEM5327_RS30085 | -
3OAS60: 3-oxoacyl-[acyl-carrier-protein] synthase (n-C6:0) | Butyryl-ACP (n-C4:0ACP) + H+ + Malonyl-[acyl-carrier protein] → 3-Oxohexanoyl-[acyl-carrier protein] + acyl carrier protein + CO2 | cytosol | 2.3.1.41 | (SEEM5327_RS30075 and SEEM5327_RS30095) or SEEM5327_RS31150 | -
3OAR60: 3-oxoacyl-[acyl-carrier-protein] reductase (n-C6:0) | 3-Oxohexanoyl-[acyl-carrier protein] + H+ + NADPH ⇌ (R)-3-Hydroxyhexanoyl-[acyl-carrier protein] + NADP+ | cytosol | 1.1.1.100 | SEEM5327_RS30085 | -
3HAD60: 3-hydroxyacyl-[acyl-carrier-protein] dehydratase (n-C6:0) | (R)-3-Hydroxyhexanoyl-[acyl-carrier protein] → H2O + trans-Hex-2-enoyl-[acyl-carrier protein] | cytosol | 4.2.1.59 | - | -
EAR60x: enoyl-[acyl-carrier-protein] reductase (NADH) (n-C6:0) | H+ + NADH + trans-Hex-2-enoyl-[acyl-carrier protein] → Hexanoyl-ACP (n-C6:0ACP) + NAD+ | cytosol | 1.3.1.9 | SEEM5327_RS28995 | -
3OAS80: 3-oxoacyl-[acyl-carrier-protein] synthase (n-C8:0) | H+ + Hexanoyl-ACP (n-C6:0ACP) + Malonyl-[acyl-carrier protein] → 3-Oxooctanoyl-[acyl-carrier protein] + acyl carrier protein + CO2 | cytosol | 2.3.1.41 | (SEEM5327_RS30095 and SEEM5327_RS30075) or SEEM5327_RS31150 | -
3OAR80: 3-oxoacyl-[acyl-carrier-protein] reductase (n-C8:0) | 3-Oxooctanoyl-[acyl-carrier protein] + H+ + NADPH ⇌ (R)-3-Hydroxyoctanoyl-[acyl-carrier protein] + NADP+ | cytosol | 1.1.1.100 | SEEM5327_RS30085 | -
3HAD80: 3-hydroxyacyl-[acyl-carrier-protein] dehydratase (n-C8:0) | (R)-3-Hydroxyoctanoyl-[acyl-carrier protein] → H2O + trans-Oct-2-enoyl-[acyl-carrier protein] | cytosol | 4.2.1.59 | - | -
EAR80x: enoyl-[acyl-carrier-protein] reductase (NADH) (n-C8:0) | H+ + NADH + trans-Oct-2-enoyl-[acyl-carrier protein] → NAD+ + Octanoyl-ACP (n-C8:0ACP) | cytosol | 1.3.1.9 | SEEM5327_RS28995 | -
3OAS6M7: 6-methyl-heptanoyl-ACPmalonyl-[acyl-carrier-protein] C-acyltransferase (decarboxylating) | 6-methyl-heptanoyl-ACP + H+ + Malonyl-[acyl-carrier protein] → 8-methyl-3-oxo-nonanoyl-ACP + acyl carrier protein + CO2 | cytosol | 2.3.1.41 | SEEM5327_RS30075 and SEEM5327_RS30095 | -
3OAR8M9: 8-methyl-3-oxo-nonanoyl-ACPNADP+ oxidoreductase | 8-methyl-3-oxo-nonanoyl-ACP + H+ + NADPH ⇌ 8-methyl-3-hydroxy-nonanoyl-ACP + NADP+ | cytosol | 1.1.1.100 | SEEM5327_RS30085 | -
3OAS8M9: 8-methyl-nonanoyl-ACPmalonyl-[acyl-carrier-protein] C-acyltransferase (decarboxylating) | 8-methyl-nonanoyl-ACP + H+ + Malonyl-[acyl-carrier protein] → 10-methyl-3-oxo-undecanoyl-ACP + acyl carrier protein + CO2 | cytosol | 2.3.1.41 | SEEM5327_RS30075 and SEEM5327_RS30095 | -
3OAR10M11: 10-methyl-3-oxo-undecanoyl-ACPNADP+ oxidoreductase | 10-methyl-3-oxo-undecanoyl-ACP + H+ + NADPH ⇌ 10-methyl-3-hydroxy-undecanoyl-ACP + NADP+ | cytosol | 1.1.1.100 | SEEM5327_RS30085 | -
KAS14: beta-ketoacyl-ACP synthase | Acetyl-ACP + H+ + Malonyl-[acyl-carrier protein] → acyl carrier protein + Acetoacetyl-ACP + CO2 | cytosol | 2.3.1.41 | (SEEM5327_RS30095 and SEEM5327_RS30075) or SEEM5327_RS31150 | -
3OAR40: 3-oxoacyl-[acyl-carrier-protein] reductase (n-C4:0) | Acetoacetyl-ACP + H+ + NADPH ⇌ (3R)-3-Hydroxyacyl-[acyl-carrier protein] + NADP+ | cytosol | 1.1.1.100 | SEEM5327_RS30085 | -
3HAD40: 3-hydroxyacyl-[acyl-carrier-protein] dehydratase (n-C4:0) | (3R)-3-Hydroxyacyl-[acyl-carrier protein] → But-2-enoyl-[acyl-carrier protein] + H2O | cytosol | 4.2.1.59 | - | -
EAR40x: enoyl-[acyl-carrier-protein] reductase (NADH) (n-C4:0) | But-2-enoyl-[acyl-carrier protein] + H+ + NADH → Butyryl-ACP (n-C4:0ACP) + NAD+ | cytosol | 1.3.1.9 | SEEM5327_RS28995 | -
EAR12M13x: 12-methyl-trans-tridec-2-enoyl-ACPNAD+ oxidoreductase (A-specific) | 12-methyl-trans-tridec-2-enoyl-ACP + H+ + NADH → 12-methyl-tridecanoyl-ACP + NAD+ | cytosol | 1.3.1.9 | SEEM5327_RS28995 | -
EAR14M15x: 14-methyl-trans-pentadec-2-enoyl-ACPNAD+ oxidoreductase (A-specific) | 14-methyl-trans-pentadec-2-enoyl-ACP + H+ + NADH → 14-methyl-pentadecanoyl-ACP + NAD+ | cytosol | 1.3.1.9 | SEEM5327_RS28995 | -
EAR4M5x: 4-methyl-trans-pent-2-enoyl-ACPNAD+ oxidoreductase (A-specific) | 4-methyl-trans-pent-2-enoyl-ACP + H+ + NADH → 4-methyl-pentanoyl-ACP + NAD+ | cytosol | 1.3.1.9 | SEEM5327_RS28995 | -
EAR6M7x: 6-methyl-trans-hept-2-enoyl-ACPNAD+ oxidoreductase (A-specific) | 6-methyl-trans-hept-2-enoyl-ACP + H+ + NADH → 6-methyl-heptanoyl-ACP + NAD+ | cytosol | 1.3.1.9 | SEEM5327_RS28995 | -
EAR8M9x: 8-methyl-trans-non-2-enoyl-ACPNAD+ oxidoreductase (A-specific) | 8-methyl-trans-non-2-enoyl-ACP + H+ + NADH → 8-methyl-nonanoyl-ACP + NAD+ | cytosol | 1.3.1.9 | SEEM5327_RS28995 | -
ECOAH12: 3-hydroxyacyl-CoA dehydratase (3-hydroxyisobutyryl-CoA) | 2-Methylprop-2-enoyl-CoA + H2O → (S)-3-Hydroxyisobutyryl-CoA | cytosol | 4.2.1.17 | SEEM5327_RS27985 or SEEM5327_RS31200 | -
ECOAH9: 2-Methylprop-2-enoyl-CoA (2-Methylbut-2-enoyl-CoA) | 2-methylcrotonoyl-CoA(4-) + H2O ⇌ (2S,3S)-3-hydroxy-2-methylbutanoyl-CoA(4-) | cytosol | 4.2.1.17 | SEEM5327_RS31200 or SEEM5327_RS27985 | -
HACD9: 3-hydroxyacyl-CoA dehydrogenase (2-Methylacetoacetyl-CoA) | (2S,3S)-3-hydroxy-2-methylbutanoyl-CoA(4-) + NAD+ ⇌ 2-methylacetoacetyl-CoA(4-) + H+ + NADH | cytosol | 1.1.1.35 | unknown gene and (SEEM5327_RS27985 or SEEM5327_RS31200) | -
FACOAL140i: Fatty-Acid- Coenzyme A Ligase (Tetradecanoate) | ATP + CoA + tetradecanoate (n-C14:0) → AMP + Diphosphate + Tetradecanoyl-CoA (n-C14:0CoA) | cytosol | 6.2.1.3 | SEEM5327_RS38905 | -
FACOAL160i: C160 Fatty Acid Activation | ATP + CoA + Hexadecanoate (n-C16:0) → AMP + Palmitoyl-CoA (n-C16:0CoA) + Diphosphate | cytosol | 6.2.1.3 | SEEM5327_RS38905 | -
FACOAL161: Fatty-Acid- Coenzyme A Ligase (Hexadecenoate) | ATP + CoA + Hexadecenoate (n-C16:1) ⇌ AMP + Hexadecenoyl-CoA (n-C16:1CoA) + Diphosphate | cytosol | - | SEEM5327_RS38905 | -
FACOAL180i: C180 Fatty Acid Activation | ATP + CoA + octadecanoate (n-C18:0) → AMP + Diphosphate + Stearoyl-CoA (n-C18:0CoA) | cytosol | 6.2.1.3 | SEEM5327_RS38905 | -
FACOAL181i: C181 Fatty Acid Activation | ATP + CoA + octadecenoate (n-C18:1) → AMP + Octadecenoyl-CoA (n-C18:1CoA) + Diphosphate | cytosol | 6.2.1.3 | SEEM5327_RS38905 | -
FACOALAI15: fatty-acid--CoA ligase (ANTEISO15) | ATP + CoA + Fatty acid (Anteiso-C15:0) ⇌ fa4coa,Anteiso-C15:0 CoA Anteisopentadecanoyl-CoA + AMP + Diphosphate | cytosol | 6.2.1.3 | SEEM5327_RS38905 | -
FACOALAI17: fatty-acid--CoA ligase (ANTEISO17) | ATP + CoA + Fatty acid (Anteiso-C17:0) ⇌ fa12coa,Anteiso-C17:0 CoA Anteisoheptadecanoyl-CoA + AMP + Diphosphate | cytosol | 6.2.1.3 | SEEM5327_RS38905 | -
FACOALI14: fatty-acid--CoA ligase (ISO14) | ATP + CoA + Fatty acid (Iso-C14:0) ⇌ AMP + fa1coa,Iso-C14:0 CoA Isotetradecanoyl-CoA + Diphosphate | cytosol | 6.2.1.3 | SEEM5327_RS38905 | -
FACOALI15: fatty-acid--CoA ligase (ISO15) | ATP + CoA + Fatty acid (Iso-C15:0) ⇌ AMP + fa3coa,Iso-C15:0 CoA Isopentadecanoyl-CoA + Diphosphate | cytosol | 6.2.1.3 | SEEM5327_RS38905 | -
FACOALI16: fatty-acid--CoA ligase (ISO16) | ATP + CoA + Fatty acid (iso-C16:0) ⇌ AMP + fa6coa,Iso-C16:0 CoA Isohexadecanoyl-CoA + Diphosphate | cytosol | 6.2.1.3 | SEEM5327_RS38905 | -
FACOALI17: fatty-acid--CoA ligase (ISO17) | ATP + CoA + Fatty acid (Iso-C17:0) ⇌ AMP + fa11coa, Iso-C17:0 CoA Isoheptadecanoyl-CoA + Diphosphate | cytosol | 6.2.1.3 | SEEM5327_RS38905 | -
HACD1: 3-hydroxyacyl-CoA dehydrogenase (acetoacetyl-CoA) | Acetoacetyl-CoA + H+ + NADH ⇌ (S)-3-hydroxybutanoyl-CoA(4-) + NAD+ | cytosol | 1.1.1.35 | (SEEM5327_RS31200 or SEEM5327_RS27985) and unknown gene | -
ECOAH1: 3-hydroxyacyl-CoA dehydratase (3-hydroxybutanoyl-CoA) | (S)-3-hydroxybutanoyl-CoA(4-) ⇌ crotonoyl-CoA(4-) + H2O | cytosol | 4.2.1.17 | SEEM5327_RS27985 or SEEM5327_RS31200 | -
HACD2: 3-hydroxyacyl-CoA dehydrogenase (3-oxohexanoyl-CoA) | 3-Oxohexanoyl-CoA + H+ + NADH ⇌ (S)-3-Hydroxyhexanoyl-CoA + NAD+ | cytosol | 1.1.1.35 | (SEEM5327_RS31200 or SEEM5327_RS27985) and unknown gene | -
HACD3: 3-hydroxyacyl-CoA dehydrogenase (3-oxooctanoyl-CoA) | 3-Oxooctanoyl-CoA + H+ + NADH ⇌ (S)-3-Hydroxyoctanoyl-CoA + NAD+ | cytosol | 1.1.1.35 | (SEEM5327_RS31200 or SEEM5327_RS27985) and unknown gene | -
ECOAH3: 3-hydroxyacyl-CoA dehydratase (3-hydroxyoctanoyl-CoA) | (S)-3-Hydroxyoctanoyl-CoA ⇌ H2O + trans-Oct-2-enoyl-CoA | cytosol | 4.2.1.17 | SEEM5327_RS31200 or SEEM5327_RS27985 | -
HACD4: 3-hydroxyacyl-CoA dehydrogenase (3-oxodecanoyl-CoA) | 3-Oxodecanoyl-CoA + H+ + NADH ⇌ (S)-3-Hydroxydecanoyl-CoA + NAD+ | cytosol | 1.1.1.35 | unknown gene and (SEEM5327_RS27985 or SEEM5327_RS31200) | -
ECOAH4: 3-hydroxyacyl-CoA dehydratase (3-hydroxydecanoyl-CoA) | (S)-3-Hydroxydecanoyl-CoA ⇌ trans-Dec-2-enoyl-CoA + H2O | cytosol | 4.2.1.17 | SEEM5327_RS27985 or SEEM5327_RS31200 | -
HACD5: 3-hydroxyacyl-CoA dehydrogenase (3-oxododecanoyl-CoA) | 3-Oxododecanoyl-CoA + H+ + NADH ⇌ (S)-3-Hydroxydodecanoyl-CoA + NAD+ | cytosol | 1.1.1.35 | unknown gene and (SEEM5327_RS31200 or SEEM5327_RS27985) | -
ECOAH5: 3-hydroxyacyl-CoA dehydratase (3-hydroxydodecanoyl-CoA) | (S)-3-Hydroxydodecanoyl-CoA ⇌ trans-Dodec-2-enoyl-CoA + H2O | cytosol | 4.2.1.17 | SEEM5327_RS27985 or SEEM5327_RS31200 | -
HACD6: 3-hydroxyacyl-CoA dehydrogenase (3-oxotetradecanoyl-CoA) | 3-Oxotetradecanoyl-CoA + H+ + NADH ⇌ (S)-3-Hydroxytetradecanoyl-CoA + NAD+ | cytosol | 1.1.1.35 | (SEEM5327_RS31200 or SEEM5327_RS27985) and unknown gene | -
ECOAH6: 3-hydroxyacyl-CoA dehydratase (3-hydroxytetradecanoyl-CoA) | (S)-3-Hydroxytetradecanoyl-CoA ⇌ H2O + trans-Tetradec-2-enoyl-CoA | cytosol | 4.2.1.17 | SEEM5327_RS27985 or SEEM5327_RS31200 | -
HACD7: 3-hydroxyacyl-CoA dehydrogenase (3-oxohexadecanoyl-CoA) | 3-oxopalmitoyl-CoA(4-) + H+ + NADH ⇌ (S)-3-Hydroxyhexadecanoyl-CoA + NAD+ | cytosol | 1.1.1.35 | unknown gene and (SEEM5327_RS31200 or SEEM5327_RS27985) | -
ECOAH7: 3-hydroxyacyl-CoA dehydratase (3-hydroxyhexadecanoyl-CoA) | (S)-3-Hydroxyhexadecanoyl-CoA ⇌ H2O + trans-Hexadec-2-enoyl-CoA | cytosol | 4.2.1.17 | SEEM5327_RS27985 or SEEM5327_RS31200 | -
HADPCOADH3: 3-hydroxyadipyl-CoA dehydrogenase (NADH) | (3S)-3-Hydroxyadipyl-CoA + NAD+ → H+ + NADH + 3-Oxoadipyl-CoA | cytosol | 1.1.1.35 | (SEEM5327_RS31200 or SEEM5327_RS27985) and unknown gene | -

Genes: SEEM5327_RS30085, SEEM5327_RS30095, SEEM5327_RS30075, SEEM5327_RS31150, SEEM5327_RS28995, SEEM5327_RS27985, SEEM5327_RS31200, SEEM5327_RS38905